pyruvate fermentation to butanoate in an organism or community that the file does not name
Subsystem of DF (cumbof/muODE), a genome-scale metabolic model of an organism or community that the file does not name. It holds 5 reactions and 2 genes.

reaction | equation | compartment | EC | gene rule | PMID
ATP:butanoate 1-phosphotransferase | ATP + Butyrate <-> ADP + Butanoylphosphate | cytosol | 2.7.2.7, 2.7.2.1, 2.7.2.15, 2.7.2.14 | - | -
ATP:branched-chain-fatty-acid 1-phosphotransferase | H+ + ATP + Isobutyrate <-> ADP + 2-Methylpropionyl phosphate | cytosol | 2.7.2.7, 2.7.2.1, 2.7.2.15, 2.7.2.14 | - | -
pyruvate ferredoxin oxidoreductase | H+ + CO2 + Acetyl-CoA + 2 Reducedferredoxin <-> Pyruvate + CoA + 2 Oxidizedferredoxin | cytosol | 1.2.7.1 | CP102279_1_759 and CP102279_1_760 | -
PDH2 | 2 H+ + Pyruvate + FMN + CoA -> CO2 + Acetyl-CoA + FMNH2 | cytosol | 1.2.7.1 | CP102279_1_759 and CP102279_1_760 | -
2-oxobutanoate:ferredoxin 2-oxidoreductase (CoA-propionylating) | CoA + 2-Oxobutyrate + 2 Oxidizedferredoxin -> H+ + CO2 + Propionyl-CoA + 2 Reducedferredoxin | cytosol | 1.2.7.1 | CP102279_1_759 and CP102279_1_760 | -

Genes: CP102279_1_759, CP102279_1_760